Citric acid cycle in Sarcina nov ERR1204026
Subsystem of AGORA2 Sarcina nov ERR1204026, a genome-scale metabolic model of Sarcina nov ERR1204026, version 2.01. It holds 3 reactions and 1 gene.

reaction | equation | compartment | EC | gene rule | PMID
fumarate reductase | 2-Demethylmenaquinol 8 + Fumarate -> 2-Demethylmenaquinone 8 + Succinate | cytosol | 1.3.99.1 | - | -
fumarate reductase | Fumarate + Ubiquinol-8 -> Ubiquinone-8 + Succinate | cytosol | 1.3.99.1 | - | -
phosphoenolpyruvate carboxykinase | ATP + Oxaloacetate -> ADP + Carbon dioxide + Phosphoenolpyruvate | cytosol | 4.1.1.49 | ERR1204026.contigs.RAST.CDS.2064 | -